# Metabolic pathways - Sphaerodactylus townsendi (Townsend's least gecko) (part 3 of 14)
KEGG pathway stow01100
Organism: Sphaerodactylus townsendi (Townsend's least gecko) (Eukaryotes > Animals > Reptiles > Squamata)
The steps and any description are KEGG's general ones. This genome's genes are matched to them by orthology.

## beta-Oxidation, peroxisome, VLCFA (module M00861, complete in this genome)
Step 8: (6Z,9Z,12Z,15Z,18Z)-3-Oxotetracosapentaenoyl-CoA => (4Z,7Z,10Z,13Z,16Z)-Docosapentaenoyl-CoA. (4Z,7Z,10Z,13Z,16Z)-Docosapentaenoyl-CoA + Acetyl-CoA <=> CoA + (6Z,9Z,12Z,15Z,18Z)-3-Oxotetracosapentaenoyl-CoA (R07953, EC 2.3.1.176). Catalysed by sterol carrier protein 2: SCP2.

## Heme biosynthesis, animals and fungi, glycine => heme (module M00868, complete in this genome)
Step 1: Glycine <=> 5-Aminolevulinate. Succinyl-CoA + Glycine <=> 5-Aminolevulinate + CoA + CO2 (R00830, EC 2.3.1.37). Catalysed by 5-aminolevulinate synthase: ALAS1 (125429411).
Step 2: 5-Aminolevulinate <=> Porphobilinogen. 2 5-Aminolevulinate <=> Porphobilinogen + 2 H2O (R00036, EC 4.2.1.24). Catalysed by porphobilinogen synthase: ALAD (125442241).
Step 3: Porphobilinogen <=> Hydroxymethylbilane. 4 Porphobilinogen + H2O <=> Hydroxymethylbilane + 4 Ammonia (R00084, EC 2.5.1.61). Catalysed by hydroxymethylbilane synthase: HMBS (125441636).
Step 4: Hydroxymethylbilane <=> Uroporphyrinogen III. Hydroxymethylbilane <=> Uroporphyrinogen III + H2O (R03165, EC 4.2.1.75). Catalysed by uroporphyrinogen-III synthase: UROS (125438088).
Step 5: Uroporphyrinogen III <=> Coproporphyrinogen III. Uroporphyrinogen III <=> Coproporphyrinogen III + 4 CO2 (R03197, EC 4.1.1.37). Catalysed by uroporphyrinogen decarboxylase: UROD (125432904).
Step 6: Coproporphyrinogen III <=> Protoporphyrinogen IX. Coproporphyrinogen III + Oxygen <=> Protoporphyrinogen IX + 2 CO2 + 2 H2O (R03220, EC 1.3.3.3). Catalysed by coproporphyrinogen III oxidase: CPOX (125431477).
Step 7: Protoporphyrinogen IX <=> Protoporphyrin. Protoporphyrinogen IX + 3 Oxygen <=> Protoporphyrin + 3 Hydrogen peroxide (R03222, EC 1.3.3.4). Catalysed by protoporphyrinogen/coproporphyrinogen III oxidase: PPOX (125441663).
Step 8: Protoporphyrin <=> Heme. Protoporphyrin + Fe2+ <=> Heme + 2 H+ (R00310, EC 4.98.1.1). Catalysed by protoporphyrin/coproporphyrin ferrochelatase: FECH (125436214).

## beta-Oxidation, peroxisome, tri/dihydroxycholestanoyl-CoA => choloyl/chenodeoxycholoyl-CoA (module M00862, complete in this genome)
Step 1: (25S)-3alpha,7alpha,12alpha-Trihydroxy-5beta-cholestan-26-oyl-CoA <=> (24E)-3alpha,7alpha,12alpha-Trihydroxy-5beta-cholest-24-enoyl-CoA. (25S)-3alpha,7alpha,12alpha-Trihydroxy-5beta-cholestan-26-oyl-CoA + Acceptor <=> (24E)-3alpha,7alpha,12alpha-Trihydroxy-5beta-cholest-24-enoyl-CoA + Reduced acceptor (R08735, EC 1.17.99.3). Catalysed by 3alpha,7alpha,12alpha-trihydroxy-5beta-cholestanoyl-CoA 24-hydroxylase: 125429067, 125429068.
Step 2: (24E)-3alpha,7alpha,12alpha-Trihydroxy-5beta-cholest-24-enoyl-CoA <=> (24R,25R)-3alpha,7alpha,12alpha,24-Tetrahydroxy-5beta-cholestanoyl-CoA. (24R,25R)-3alpha,7alpha,12alpha,24-Tetrahydroxy-5beta-cholestanoyl-CoA <=> (24E)-3alpha,7alpha,12alpha-Trihydroxy-5beta-cholest-24-enoyl-CoA + H2O (R04813, EC 4.2.1.107). Catalysed by (3R)-3-hydroxyacyl-CoA dehydrogenase / 3a,7a,12a-trihydroxy-5b-cholest-24-enoyl-CoA hydratase / enoyl-CoA hydratase 2: HSD17B4.
Step 3: (24R,25R)-3alpha,7alpha,12alpha,24-Tetrahydroxy-5beta-cholestanoyl-CoA <=> 3alpha,7alpha,12alpha-Trihydroxy-5beta-24-oxocholestanoyl-CoA. (24R,25R)-3alpha,7alpha,12alpha,24-Tetrahydroxy-5beta-cholestanoyl-CoA + NAD+ <=> 3alpha,7alpha,12alpha-Trihydroxy-5beta-24-oxocholestanoyl-CoA + NADH + H+ (R04812, EC 1.1.1.-). Catalysed by (3R)-3-hydroxyacyl-CoA dehydrogenase / 3a,7a,12a-trihydroxy-5b-cholest-24-enoyl-CoA hydratase / enoyl-CoA hydratase 2: HSD17B4.
Step 4: 3alpha,7alpha,12alpha-Trihydroxy-5beta-24-oxocholestanoyl-CoA <=> Choloyl-CoA. Propanoyl-CoA + Choloyl-CoA <=> CoA + 3alpha,7alpha,12alpha-Trihydroxy-5beta-24-oxocholestanoyl-CoA (R03719, EC 2.3.1.176). Catalysed by sterol carrier protein 2: SCP2.
Step 5: New starting compound: (25S)-3alpha,7alpha-Dihydroxy-5beta-cholestanoyl-CoA <=> (24E)-3alpha,7alpha-Dihydroxy-5beta-cholest-24-enoyl-CoA. (25S)-3alpha,7alpha-Dihydroxy-5beta-cholestanoyl-CoA + Acceptor <=> (24E)-3alpha,7alpha-Dihydroxy-5beta-cholest-24-enoyl-CoA + Reduced acceptor (R08740, EC 1.17.99.3). Catalysed by 3alpha,7alpha,12alpha-trihydroxy-5beta-cholestanoyl-CoA 24-hydroxylase: 125429067, 125429068.
Step 6: (24E)-3alpha,7alpha-Dihydroxy-5beta-cholest-24-enoyl-CoA <=> (24R,25R)-3alpha,7alpha,24-Trihydroxy-5beta-cholestanoyl-CoA. (24E)-3alpha,7alpha-Dihydroxy-5beta-cholest-24-enoyl-CoA + H2O <=> (24R,25R)-3alpha,7alpha,24-Trihydroxy-5beta-cholestanoyl-CoA (R04809, EC 4.2.1.107). Catalysed by (3R)-3-hydroxyacyl-CoA dehydrogenase / 3a,7a,12a-trihydroxy-5b-cholest-24-enoyl-CoA hydratase / enoyl-CoA hydratase 2: HSD17B4.
Step 7: (24R,25R)-3alpha,7alpha,24-Trihydroxy-5beta-cholestanoyl-CoA <=> 3alpha,7alpha-Dihydroxy-5beta-24-oxocholestanoyl-CoA. (24R,25R)-3alpha,7alpha,24-Trihydroxy-5beta-cholestanoyl-CoA + NAD+ <=> 3alpha,7alpha-Dihydroxy-5beta-24-oxocholestanoyl-CoA + NADH + H+ (R04810, EC 1.1.1.-). Catalysed by (3R)-3-hydroxyacyl-CoA dehydrogenase / 3a,7a,12a-trihydroxy-5b-cholest-24-enoyl-CoA hydratase / enoyl-CoA hydratase 2: HSD17B4.
Step 8: 3alpha,7alpha-Dihydroxy-5beta-24-oxocholestanoyl-CoA <=> Chenodeoxycholoyl-CoA. Propanoyl-CoA + Chenodeoxycholoyl-CoA <=> CoA + 3alpha,7alpha-Dihydroxy-5beta-24-oxocholestanoyl-CoA (R04811, EC 2.3.1.176). Catalysed by sterol carrier protein 2: SCP2.

## NAD biosynthesis, tryptophan => quinolinate => NAD (module M00912, complete in this genome)
Step 1: L-Tryptophan <=> L-Formylkynurenine. L-Tryptophan + Oxygen <=> L-Formylkynurenine (R00678, EC 1.13.11.11, 1.13.11.52). Catalysed by tryptophan 2,3-dioxygenase: TDO2 (125440329); indoleamine 2,3-dioxygenase: IDO2 (125425359).
Step 2: L-Formylkynurenine <=> L-Kynurenine. L-Formylkynurenine + H2O <=> Formate + L-Kynurenine (R01959, EC 3.5.1.9). Catalysed by arylformamidase: AFMID (125429693).
Step 3: L-Kynurenine <=> 3-Hydroxy-L-kynurenine. L-Kynurenine + Oxygen + NADPH + H+ <=> 3-Hydroxy-L-kynurenine + NADP+ + H2O (R01960, EC 1.14.13.9). Catalysed by kynurenine 3-monooxygenase: KMO (125435913).
Step 4: 3-Hydroxy-L-kynurenine <=> 3-Hydroxyanthranilate. 3-Hydroxy-L-kynurenine + H2O <=> 3-Hydroxyanthranilate + L-Alanine (R02668, EC 3.7.1.3). Catalysed by kynureninase: KYNU (125427573).
Step 5: 3-Hydroxyanthranilate <=> 2-Amino-3-carboxymuconate semialdehyde. 3-Hydroxyanthranilate + Oxygen <=> 2-Amino-3-carboxymuconate semialdehyde (R02665, EC 1.13.11.6). Catalysed by 3-hydroxyanthranilate 3,4-dioxygenase: HAAO (125439187).
Step 6: 2-Amino-3-carboxymuconate semialdehyde <=> Quinolinate. Quinolinate + H2O <=> 2-Amino-3-carboxymuconate semialdehyde (R04293). Non-enzymatic.
Step 7: Quinolinate <=> Nicotinate D-ribonucleotide. Nicotinate D-ribonucleotide + Diphosphate + CO2 <=> Quinolinate + 5-Phospho-alpha-D-ribose 1-diphosphate (R03348, EC 2.4.2.19). Catalysed by nicotinate-nucleotide pyrophosphorylase (carboxylating): QPRT (125444871).
Step 8: Nicotinate D-ribonucleotide <=> Deamino-NAD+. ATP + Nicotinate D-ribonucleotide <=> Diphosphate + Deamino-NAD+ (R03005, EC 2.7.7.1, 2.7.7.18). Catalysed by nicotinamide mononucleotide adenylyltransferase: NMNAT2 (125425046), NMNAT3 (125438475), NMNAT1 (125445687).
Step 9: Deamino-NAD+ <=> NAD+. ATP + Deamino-NAD+ + L-Glutamine + H2O <=> AMP + Diphosphate + NAD+ + L-Glutamate (R00257, EC 6.3.5.1). Catalysed by NAD+ synthase (glutamine-hydrolysing): NADSYN1 (125426478).

## Ubiquinone biosynthesis, eukaryotes, 4-hydroxybenzoate + polyprenyl-PP => ubiquinone (module M00128, complete in this genome)
Step 1: 4-Hydroxybenzoate + all-trans-Polyprenyl diphosphate <=> 4-Hydroxy-3-polyprenylbenzoate. all-trans-Polyprenyl diphosphate + 4-Hydroxybenzoate <=> 4-Hydroxy-3-polyprenylbenzoate + Diphosphate (R05000, EC 2.5.1.39). Catalysed by 4-hydroxybenzoate polyprenyltransferase: COQ2 (125440066).
Step 2: 4-Hydroxy-3-polyprenylbenzoate <=> 3,4-Dihydroxy-5-polyprenylbenzoate. 4-Hydroxy-3-polyprenylbenzoate + 2 Reduced [2Fe-2S] ferredoxin + Oxygen + 2 H+ <=> 3,4-Dihydroxy-5-polyprenylbenzoate + 2 Oxidized [2Fe-2S] ferredoxin + H2O (R08770, EC 1.14.15.45). Catalysed by 4-hydroxy-3-polyprenylbenzoate 5-hydroxylase / 2-methoxy-6-polyprenylphenol 4-hydroxylase: COQ6 (125426517).
Step 3: 3,4-Dihydroxy-5-polyprenylbenzoate <=> 3-Methoxy-4-hydroxy-5-polyprenylbenzoate. 3,4-Dihydroxy-5-polyprenylbenzoate + S-Adenosyl-L-methionine <=> 3-Methoxy-4-hydroxy-5-polyprenylbenzoate + S-Adenosyl-L-homocysteine (R08771, EC 2.1.1.114). Catalysed by polyprenyldihydroxybenzoate methyltransferase / 3-demethylubiquinol 3-O-methyltransferase: COQ3 (125431235).
Step 4: 3-Methoxy-4-hydroxy-5-polyprenylbenzoate <=> 2-Polyprenyl-6-methoxyphenol. 3-Methoxy-4-hydroxy-5-polyprenylbenzoate <=> 2-Polyprenyl-6-methoxyphenol + CO2 (R08772, EC 4.1.1.130). Catalysed by 4-hydroxy-3-methoxy-5-polyprenylbenzoate decarboxylase: COQ4 (125441951).
Step 5: 2-Polyprenyl-6-methoxyphenol <=> 2-Methoxy-6-all-trans-polyprenyl-1,4-benzoquinol. 2-Polyprenyl-6-methoxyphenol + 2 Reduced [2Fe-2S] ferredoxin + Oxygen + 2 H+ <=> 2-Methoxy-6-all-trans-polyprenyl-1,4-benzoquinol + 2 Oxidized [2Fe-2S] ferredoxin + H2O (R13426, EC 1.14.15.46). Catalysed by 4-hydroxy-3-polyprenylbenzoate 5-hydroxylase / 2-methoxy-6-polyprenylphenol 4-hydroxylase: COQ6.
Step 6: 2-Methoxy-6-all-trans-polyprenyl-1,4-benzoquinol <=> 5-Methoxy-2-methyl-3-(all-trans-polyprenyl)benzene-1,4-diol. S-Adenosyl-L-methionine + 2-Methoxy-6-all-trans-polyprenyl-1,4-benzoquinol <=> S-Adenosyl-L-homocysteine + 5-Methoxy-2-methyl-3-(all-trans-polyprenyl)benzene-1,4-diol (R09737, EC 2.1.1.201). Catalysed by 2-methoxy-6-polyprenyl-1,4-benzoquinol methylase: COQ5 (125442714).
Step 7: 5-Methoxy-2-methyl-3-(all-trans-polyprenyl)benzene-1,4-diol => 2-Polyprenyl-3-methyl-6-methoxy-1,4-benzoquinone. Reaction R13456. No gene is listed for this step.
Step 8: 2-Polyprenyl-3-methyl-6-methoxy-1,4-benzoquinone <=> 2-Polyprenyl-3-methyl-5-hydroxy-6-methoxy-1,4-benzoquinone. 2-Polyprenyl-3-methyl-6-methoxy-1,4-benzoquinone + NADH + Oxygen <=> 2-Polyprenyl-3-methyl-5-hydroxy-6-methoxy-1,4-benzoquinone + NAD+ + H2O (R13408, EC 1.14.13.253). Catalysed by 3-demethoxyubiquinone 3-hydroxylase (NADH): COQ7 (125430758).
Step 9: 2-Polyprenyl-3-methyl-5-hydroxy-6-methoxy-1,4-benzoquinone <=> Ubiquinone. 2-Polyprenyl-3-methyl-5-hydroxy-6-methoxy-1,4-benzoquinone + S-Adenosyl-L-methionine <=> Ubiquinone + S-Adenosyl-L-homocysteine (R08781, EC 2.1.1.64). Catalysed by polyprenyldihydroxybenzoate methyltransferase / 3-demethylubiquinol 3-O-methyltransferase: COQ3.

## Ascorbate biosynthesis, animals, glucose-1P => ascorbate (module M00129, complete in this genome)
Step 1: D-Glucose 1-phosphate <=> UDP-glucose. UTP + D-Glucose 1-phosphate <=> Diphosphate + UDP-glucose (R00289, EC 2.7.7.9). Catalysed by UTP--glucose-1-phosphate uridylyltransferase: UGP2 (125435509).
Step 2: UDP-glucose <=> UDP-glucuronate. Reaction R00286 (UGDH), as in step 1 of module M00014.
Step 3: UDP-glucuronate <=> beta-D-Glucuronoside. Reaction R01383 (125434740, 125438052, 125441039), as in step 2 of module M00014.
Step 4: beta-D-Glucuronoside <=> D-Glucuronate. Reaction R01478 (GUSB, KL), as in step 3 of module M00014.
Step 5: D-Glucuronate <=> L-Gulonate. Reaction R01481 (AKR1A1), as in step 4 of module M00014.
Step 6: L-Gulonate <=> L-Gulono-1,4-lactone. L-Gulono-1,4-lactone + H2O <=> L-Gulonate (R02933, EC 3.1.1.17). Catalysed by gluconolactonase: 125430702, 125430703, 125431686.
Step 7: L-Gulono-1,4-lactone => Ascorbate. L-Gulono-1,4-lactone + Oxygen <=> L-xylo-Hexulonolactone + Hydrogen peroxide (R03184, EC 1.1.3.8). Catalysed by L-gulonolactone oxidase: 125438811. Then: Ascorbate <=> L-xylo-Hexulonolactone (R00647). Non-enzymatic. Alternatively: L-Gulono-1,4-lactone + Oxygen <=> Ascorbate + Hydrogen peroxide (R10053, EC 1.1.3.8). Catalysed by L-gulonolactone oxidase: 125438811.

## Tryptophan metabolism, tryptophan => kynurenine => 2-aminomuconate (module M00038, complete in this genome)
Step 1: L-Tryptophan <=> L-Formylkynurenine. Reaction R00678 (TDO2, IDO2), as in step 1 of module M00912.
Step 2: L-Formylkynurenine <=> L-Kynurenine. Reaction R01959 (AFMID), as in step 2 of module M00912.
Step 3: L-Kynurenine <=> 3-Hydroxy-L-kynurenine. Reaction R01960 (KMO), as in step 3 of module M00912.
Step 4: 3-Hydroxy-L-kynurenine <=> 3-Hydroxyanthranilate. Reaction R02668 (KYNU), as in step 4 of module M00912.
Step 5: 3-Hydroxyanthranilate <=> 2-Amino-3-carboxymuconate semialdehyde. Reaction R02665 (HAAO), as in step 5 of module M00912.
Step 6: 2-Amino-3-carboxymuconate semialdehyde <=> 2-Aminomuconate semialdehyde. 2-Amino-3-carboxymuconate semialdehyde <=> 2-Aminomuconate semialdehyde + CO2 (R04323, EC 4.1.1.45). Catalysed by aminocarboxymuconate-semialdehyde decarboxylase: ACMSD (125426671).
Step 7: 2-Aminomuconate semialdehyde <=> 2-Aminomuconate. 2-Aminomuconate semialdehyde + NAD+ + H2O <=> 2-Aminomuconate + H+ + NADH (R03889, EC 1.2.1.32). Catalysed by aminomuconate-semialdehyde dehydrogenase: ALDH8A1 (125429267).

## C19-Steroid hormone biosynthesis (androgen backdoor pathway), pregnenolone => androsterone => dihydrotestosterone (module M00977, complete in this genome)
Step 1: Pregnenolone <=> 17alpha-Hydroxypregnenolone. Pregnenolone + [Reduced NADPH---hemoprotein reductase] + Oxygen <=> 17alpha-Hydroxypregnenolone + [Oxidized NADPH---hemoprotein reductase] + H2O (R03783, EC 1.14.14.19). Catalysed by steroid 17alpha-monooxygenase / 17alpha-hydroxyprogesterone deacetylase: 125437989.
Step 2: 17alpha-Hydroxypregnenolone <=> 17alpha-Hydroxyprogesterone. 17alpha-Hydroxypregnenolone + NAD+ <=> 17alpha-Hydroxyprogesterone + NADH + H+ (R03327, EC 1.1.1.145, 5.3.3.1). Catalysed by 3beta-hydroxy-Delta5-steroid dehydrogenase / steroid Delta-isomerase: HSD3B2 (125425234).
Step 3: 17alpha-Hydroxyprogesterone <=> 5alpha-Pregnan-17alpha-ol-3,20-dione. 5alpha-Pregnan-17alpha-ol-3,20-dione + NADP+ <=> 17alpha-Hydroxyprogesterone + NADPH + H+ (R13215, EC 1.3.1.22). Catalysed by 3-oxo-5-alpha-steroid 4-dehydrogenase 1: SRD5A1 (125443686).
Step 4: 5alpha-Pregnan-17alpha-ol-3,20-dione <=> 5alpha-Pregnane-3alpha,17alpha-diol-20-one. 5alpha-Pregnan-17alpha-ol-3,20-dione + NADH + H+ <=> 5alpha-Pregnane-3alpha,17alpha-diol-20-one + NAD+ (R13216, EC 1.1.1.239). Catalysed by 17beta-estradiol 17-dehydrogenase / all-trans-retinol dehydrogenase (NAD+) / 3alpha(17beta)-hydroxysteroid dehydrogenase (NAD+): 125430225, 125430298, 125430340.
Step 5: 5alpha-Pregnane-3alpha,17alpha-diol-20-one <=> Androsterone. 5alpha-Pregnane-3alpha,17alpha-diol-20-one + [Reduced NADPH---hemoprotein reductase] + Oxygen <=> Androsterone + Acetate + [Oxidized NADPH---hemoprotein reductase] + H2O (R13218, EC 1.14.14.32). Catalysed by steroid 17alpha-monooxygenase / 17alpha-hydroxyprogesterone deacetylase: 125437989.
Step 6: Androsterone <=> Androstan-3alpha,17beta-diol. Androsterone + NADPH + H+ <=> Androstan-3alpha,17beta-diol + NADP+ (R13219, EC 1.1.1.64). Catalysed by testosterone 17beta-dehydrogenase (NADP+): HSD17B3 (125436822).
Step 7: Androstan-3alpha,17beta-diol <=> Dihydrotestosterone. Androstan-3alpha,17beta-diol + NAD+ <=> Dihydrotestosterone + NADH + H+ (R04330, EC 1.1.1.239, 1.1.1.-). Catalysed by 17beta-estradiol 17-dehydrogenase / all-trans-retinol dehydrogenase (NAD+) / 3alpha(17beta)-hydroxysteroid dehydrogenase (NAD+): 125430225, 125430298, 125430340; 11-cis-retinol dehydrogenase / 3alpha-hydroxysteroid dehydrogenase: RDH5 (125427669); retinol dehydrogenase / 3alpha-hydroxysteroid dehydrogenase: DHRS9 (125427051).

## C19/C18-Steroid hormone biosynthesis, pregnenolone => androstenedione => estrone (module M00110, complete in this genome)
Step 1: Pregnenolone <=> 17alpha-Hydroxypregnenolone. Reaction R03783 (125437989), as in step 1 of module M00977.
Step 2: 17alpha-Hydroxypregnenolone <=> Dehydroepiandrosterone. 17alpha-Hydroxypregnenolone + [Reduced NADPH---hemoprotein reductase] + Oxygen <=> Dehydroepiandrosterone + Acetate + [Oxidized NADPH---hemoprotein reductase] + H2O (R08517, EC 1.14.14.32). Catalysed by steroid 17alpha-monooxygenase / 17alpha-hydroxyprogesterone deacetylase: 125437989.
Step 3: Dehydroepiandrosterone <=> Androstenedione. Dehydroepiandrosterone + NAD+ <=> Androstenedione + NADH + H+ (R01837, EC 1.1.1.145, 5.3.3.1). Catalysed by 3beta-hydroxy-Delta5-steroid dehydrogenase / steroid Delta-isomerase: HSD3B2.
Step 4: Androstenedione <=> 19-Hydroxyandrost-4-ene-3,17-dione. Androstenedione + [Reduced NADPH---hemoprotein reductase] + Oxygen <=> 19-Hydroxyandrost-4-ene-3,17-dione + [Oxidized NADPH---hemoprotein reductase] + H2O (R01840, EC 1.14.14.14). Catalysed by aromatase: 125424557.
Step 5: 19-Hydroxyandrost-4-ene-3,17-dione <=> 19-Oxoandrost-4-ene-3,17-dione. 19-Hydroxyandrost-4-ene-3,17-dione + [Reduced NADPH---hemoprotein reductase] + Oxygen <=> 19-Oxoandrost-4-ene-3,17-dione + [Oxidized NADPH---hemoprotein reductase] + 2 H2O (R04759, EC 1.14.14.14). Catalysed by aromatase: 125424557.
Step 6: 19-Oxoandrost-4-ene-3,17-dione <=> Estrone. 19-Oxoandrost-4-ene-3,17-dione + Oxygen + [Reduced NADPH---hemoprotein reductase] <=> Estrone + Formate + [Oxidized NADPH---hemoprotein reductase] + H2O (R02351, EC 1.14.14.14). Catalysed by aromatase: 125424557.

## Pyrimidine degradation, uracil => beta-alanine, thymine => 3-aminoisobutanoate (module M00046, complete in this genome)
Step 1: Uracil <=> 5,6-Dihydrouracil. 5,6-Dihydrouracil + NADP+ <=> Uracil + NADPH + H+ (R00978, EC 1.3.1.2). Catalysed by dihydropyrimidine dehydrogenase (NADP+): DPYD (125433140).
Step 2: 5,6-Dihydrouracil <=> 3-Ureidopropionate. 5,6-Dihydrouracil + H2O <=> 3-Ureidopropionate (R02269, EC 3.5.2.2). Catalysed by dihydropyrimidinase: DPYS (125439334).
Step 3: 3-Ureidopropionate <=> beta-Alanine. 3-Ureidopropionate + H2O <=> beta-Alanine + CO2 + Ammonia (R00905, EC 3.5.1.6). Catalysed by beta-ureidopropionase: UPB1 (125442679).
Step 4: New starting compound: Thymine <=> (R)-5,6-Dihydrothymine. (R)-5,6-Dihydrothymine + NADP+ <=> Thymine + NADPH + H+ (R01415, EC 1.3.1.2). Catalysed by dihydropyrimidine dehydrogenase (NADP+): DPYD.
Step 5: (R)-5,6-Dihydrothymine <=> (R)-3-Ureidoisobutyrate. (R)-5,6-Dihydrothymine + H2O <=> (R)-3-Ureidoisobutyrate (R03055, EC 3.5.2.2). Catalysed by dihydropyrimidinase: DPYS.
Step 6: (R)-3-Ureidoisobutyrate <=> (R)-3-Amino-2-methylpropanoate. (R)-3-Ureidoisobutyrate + H2O <=> (R)-3-Amino-2-methylpropanoate + CO2 + Ammonia (R04666, EC 3.5.1.6). Catalysed by beta-ureidopropionase: UPB1.

## Tyrosine degradation, tyrosine => homogentisate (module M00044, complete in this genome)
Step 1: L-Tyrosine <=> 3-(4-Hydroxyphenyl)pyruvate. L-Tyrosine + 2-Oxoglutarate <=> 3-(4-Hydroxyphenyl)pyruvate + L-Glutamate (R00734, EC 2.6.1.1, 2.6.1.5). Catalysed by tyrosine aminotransferase: TAT; aspartate aminotransferase, cytoplasmic: GOT1 (125438342), 125438461, GOT1L1 (125442033); aspartate aminotransferase, mitochondrial: GOT2 (125443492). Alternatively: L-Tyrosine + H2O + Oxygen <=> 3-(4-Hydroxyphenyl)pyruvate + Ammonia + Hydrogen peroxide (R00729, EC 1.4.3.2). Catalysed by L-amino-acid oxidase: IL4I1 (125427720).
Step 2: 3-(4-Hydroxyphenyl)pyruvate <=> Homogentisate. 3-(4-Hydroxyphenyl)pyruvate + Oxygen <=> Homogentisate + CO2 (R02521, EC 1.13.11.27). Catalysed by 4-hydroxyphenylpyruvate dioxygenase: HPD (125442811).
Step 3: Homogentisate <=> 4-Maleylacetoacetate. Homogentisate + Oxygen <=> 4-Maleylacetoacetate (R02519, EC 1.13.11.5). Catalysed by homogentisate 1,2-dioxygenase: HGD (125437077), 125437081.
Step 4: 4-Maleylacetoacetate <=> 4-Fumarylacetoacetate (R03181, EC 5.2.1.2). Catalysed by maleylacetoacetate isomerase: GSTZ1 (125425709).
Step 5: 4-Fumarylacetoacetate <=> Acetoacetate + Fumarate. Acetoacetate + Fumarate <=> 4-Fumarylacetoacetate + H2O (R01364, EC 3.7.1.2). Catalysed by fumarylacetoacetase: FAH (125446114).

## Tetrahydrobiopterin biosynthesis, GTP => BH4 (module M00842, complete in this genome)
Step 1: GTP <=> Formamidopyrimidine nucleoside triphosphate. GTP + H2O <=> Formamidopyrimidine nucleoside triphosphate (R00428, EC 3.5.4.16). Catalysed by GTP cyclohydrolase IA: GCH1 (125427442), 125438564.
Step 2: Formamidopyrimidine nucleoside triphosphate <=> 2,5-Diaminopyrimidine nucleoside triphosphate. Formamidopyrimidine nucleoside triphosphate + H2O <=> 2,5-Diaminopyrimidine nucleoside triphosphate + Formate (R05046, EC 3.5.4.16). Catalysed by GTP cyclohydrolase IA: GCH1, 125438564.
Step 3: 2,5-Diaminopyrimidine nucleoside triphosphate <=> 2,5-Diamino-6-(5'-triphosphoryl-3',4'-trihydroxy-2'-oxopentyl)-amino-4-oxopyrimidine (R05048, EC 3.5.4.16). Catalysed by GTP cyclohydrolase IA: GCH1, 125438564.
Step 4: 2,5-Diamino-6-(5'-triphosphoryl-3',4'-trihydroxy-2'-oxopentyl)-amino-4-oxopyrimidine <=> 7,8-Dihydroneopterin 3'-triphosphate. 7,8-Dihydroneopterin 3'-triphosphate + H2O <=> 2,5-Diamino-6-(5'-triphosphoryl-3',4'-trihydroxy-2'-oxopentyl)-amino-4-oxopyrimidine (R04639, EC 3.5.4.16). Catalysed by GTP cyclohydrolase IA: GCH1, 125438564.
Step 5: 7,8-Dihydroneopterin 3'-triphosphate <=> 6-Pyruvoyltetrahydropterin. 7,8-Dihydroneopterin 3'-triphosphate <=> 6-Pyruvoyltetrahydropterin + Triphosphate (R04286, EC 4.2.3.12). Catalysed by 6-pyruvoyltetrahydropterin/6-carboxytetrahydropterin synthase: PTS (125441765), 125441766, 125441767.
Step 6: 6-Pyruvoyltetrahydropterin <=> Tetrahydrobiopterin. Tetrahydrobiopterin + 2 NADP+ <=> 6-Pyruvoyltetrahydropterin + 2 NADPH + 2 H+ (R08208, EC 1.1.1.153). Catalysed by sepiapterin reductase: SPR (125439759).

## Pyrimidine deoxyribonucleotide biosynthesis, UDP => dTTP (module M00938, complete in this genome)
Step 1: UDP <=> dUDP. Reaction R02018 (RRM1, RRM2, RRM2B), as in step 7 of module M00053.
Step 2: dUDP <=> dUTP. Reaction R02331 (125428461, 125428462, NME4, NME7, 125432196, NME6, AK9), as in step 8 of module M00053.
Step 3: dUTP <=> dUMP. dUTP + H2O <=> dUMP + Diphosphate (R02100, EC 3.6.1.23). Catalysed by dUTP diphosphatase: DUT (125424602).
Step 4: dUMP <=> dTMP. dUMP + 5,10-Methylenetetrahydrofolate <=> Dihydrofolate + dTMP (R02101, EC 2.1.1.45). Catalysed by thymidylate synthase: TYMS (125438720).
Step 5: dTMP <=> dTDP. ATP + dTMP <=> ADP + dTDP (R02094, EC 2.7.4.9). Catalysed by dTMP kinase: DTYMK (125438283).
Step 6: dTDP <=> dTTP. ATP + dTDP <=> ADP + dTTP (R02093, EC 2.7.4.6). Catalysed by nucleoside-diphosphate kinase: 125428461, 125428462, NME4, NME7, 125432196, NME6; adenylate/nucleoside-diphosphate kinase: AK9.

## C19-Steroid hormone biosynthesis, pregnenolone => testosterone => dihydrotestosterone (module M00976, complete in this genome)
Step 1: Pregnenolone <=> 17alpha-Hydroxypregnenolone. Reaction R03783 (125437989), as in step 1 of module M00977.
Step 2: 17alpha-Hydroxypregnenolone <=> Dehydroepiandrosterone. Reaction R08517 (125437989), as in step 2 of module M00110.
Step 3: Dehydroepiandrosterone <=> Androstenedione. Reaction R01837 (HSD3B2), as in step 3 of module M00110.
Step 4: Androstenedione <=> Testosterone. Testosterone + NAD+ <=> Androstenedione + NADH + H+ (R01836, EC 1.1.1.239). Catalysed by 17beta-estradiol 17-dehydrogenase / all-trans-retinol dehydrogenase (NAD+) / 3alpha(17beta)-hydroxysteroid dehydrogenase (NAD+): 125430225, 125430298, 125430340; 17beta-estradiol 17-dehydrogenase / 3alpha(17beta)-hydroxysteroid dehydrogenase (NAD+) / 3-oxoacyl-[acyl-carrier protein] reductase alpha subunit: HSD17B8 (125428831). Alternatively: Testosterone + NADP+ <=> Androstenedione + NADPH + H+ (R01838, EC 1.1.1.64). Catalysed by testosterone 17beta-dehydrogenase (NADP+): HSD17B3.
Step 5: Testosterone <=> Dihydrotestosterone. Dihydrotestosterone + NADP+ <=> Testosterone + NADPH + H+ (R02497, EC 1.3.1.22). Catalysed by 3-oxo-5-alpha-steroid 4-dehydrogenase 1: SRD5A1; 3-oxo-5-alpha-steroid 4-dehydrogenase 2: SRD5A2 (125438858); 3-oxo-5-alpha-steroid 4-dehydrogenase 3 / polyprenol reductase: 125439607, SRD5A3 (125439612).

## C21-Steroid hormone biosynthesis, progesterone => cortisol/cortisone (module M00109, complete in this genome)
Step 1: Progesterone <=> 17alpha-Hydroxyprogesterone. Progesterone + [Reduced NADPH---hemoprotein reductase] + Oxygen <=> 17alpha-Hydroxyprogesterone + [Oxidized NADPH---hemoprotein reductase] + H2O (R02211, EC 1.14.14.19). Catalysed by steroid 17alpha-monooxygenase / 17alpha-hydroxyprogesterone deacetylase: 125437989.
Step 2: 17alpha-Hydroxyprogesterone <=> 11-Deoxycortisol. 17alpha-Hydroxyprogesterone + [Reduced NADPH---hemoprotein reductase] + Oxygen <=> 11-Deoxycortisol + [Oxidized NADPH---hemoprotein reductase] + H2O (R03326, EC 1.14.14.16). Catalysed by steroid 21-monooxygenase: 125427682.
Step 3: 11-Deoxycortisol <=> Cortisol. 11-Deoxycortisol + 2 Reduced ferredoxin + Oxygen + 2 H+ <=> Cortisol + 2 Oxidized ferredoxin + H2O (R02843, EC 1.14.15.4). Catalysed by steroid 11beta-monooxygenase: 125425154.
Step 4: Cortisol <=> Cortisone. Cortisol + NAD+ <=> Cortisone + NADH + H+ (R02834, EC 1.1.1.-). Catalysed by corticosteroid 11-beta-dehydrogenase isozyme 2: HSD11B2 (125443907). Alternatively: Cortisol + NADP+ <=> Cortisone + NADPH + H+ (R02836, EC 1.1.1.146). Catalysed by corticosteroid 11-beta-dehydrogenase isozyme 1: HSD11B1 (125433996), 125443160.

## Guanine ribonucleotide biosynthesis, IMP => GDP,GTP (module M00050, complete in this genome)
Step 1: IMP <=> Xanthosine 5'-phosphate. IMP + NAD+ + H2O <=> Xanthosine 5'-phosphate + NADH + H+ (R01130, EC 1.1.1.205). Catalysed by IMP dehydrogenase: IMPDH2 (125430012), IMPDH1 (125434590).
Step 2: Xanthosine 5'-phosphate <=> GMP. ATP + Xanthosine 5'-phosphate + Ammonia <=> AMP + Diphosphate + GMP (R01230, EC 6.3.5.2). Catalysed by GMP synthase (glutamine-hydrolysing): GMPS (125437625). Alternatively: ATP + Xanthosine 5'-phosphate + L-Glutamine + H2O <=> AMP + Diphosphate + GMP + L-Glutamate (R01231, EC 6.3.5.2). Catalysed by GMP synthase (glutamine-hydrolysing): GMPS.
Step 3: GMP <=> GDP. ATP + GMP <=> ADP + GDP (R00332, EC 2.7.4.8). Catalysed by guanylate kinase: GUK1 (125441237).
Step 4: GDP <=> GTP. ATP + GDP <=> ADP + GTP (R00330, EC 2.7.4.6). Catalysed by nucleoside-diphosphate kinase: 125428461, 125428462, NME4, NME7, 125432196, NME6; adenylate/nucleoside-diphosphate kinase: AK9.

## Pyrimidine ribonucleotide biosynthesis, UMP => UDP/UTP,CDP/CTP (module M00052, complete in this genome)
Step 1: UMP <=> UDP. ATP + UMP <=> ADP + UDP (R00158, EC 2.7.4.14). Catalysed by UMP-CMP kinase: CMPK1 (125433159); UMP-CMP kinase 2, mitochondrial: CMPK2 (125433609).
Step 2: UDP <=> UTP. ATP + UDP <=> ADP + UTP (R00156, EC 2.7.4.6). Catalysed by nucleoside-diphosphate kinase: 125428461, 125428462, NME4, NME7, 125432196, NME6; adenylate/nucleoside-diphosphate kinase: AK9.
Step 3: UTP <=> CTP. ATP + UTP + Ammonia <=> ADP + Orthophosphate + CTP (R00571, EC 6.3.4.2). Catalysed by CTP synthase: CTPS2 (125431523), CTPS1 (125435139). Alternatively: ATP + UTP + L-Glutamine + H2O <=> ADP + Orthophosphate + CTP + L-Glutamate (R00573, EC 6.3.4.2). Catalysed by CTP synthase: CTPS2, CTPS1.
Step 4: CTP <=> CDP. ATP + CDP <=> ADP + CTP (R00570, EC 2.7.4.6). Catalysed by nucleoside-diphosphate kinase: 125428461, 125428462, NME4, NME7, 125432196, NME6; adenylate/nucleoside-diphosphate kinase: AK9.

## C1-unit interconversion, eukaryotes (module M00141, complete in this genome)
Step 1: Tetrahydrofolate <=> 5,10-Methylenetetrahydrofolate. 5,10-Methylenetetrahydrofolate + Glycine + H2O <=> Tetrahydrofolate + L-Serine (R00945, EC 2.1.2.1). Catalysed by glycine hydroxymethyltransferase: SHMT2 (125429687), SHMT1 (125431000).
Step 2: 5,10-Methylenetetrahydrofolate <=> 5,10-Methenyltetrahydrofolate. 5,10-Methylenetetrahydrofolate + NADP+ <=> 5,10-Methenyltetrahydrofolate + NADPH (R01220, EC 1.5.1.5). Catalysed by methylenetetrahydrofolate dehydrogenase (NADP+) / methenyltetrahydrofolate cyclohydrolase / formyltetrahydrofolate synthetase: MTHFD1 (125426395). Alternatively: 5,10-Methylenetetrahydrofolate + NAD+ <=> 5,10-Methenyltetrahydrofolate + NADH (R01218, EC 1.5.1.15). Catalysed by methylenetetrahydrofolate dehydrogenase(NAD+) / 5,10-methenyltetrahydrofolate cyclohydrolase: MTHFD2 (125441997).
Step 3: 5,10-Methenyltetrahydrofolate <=> 10-Formyltetrahydrofolate. 5,10-Methenyltetrahydrofolate + H2O <=> 10-Formyltetrahydrofolate + H+ (R01655, EC 3.5.4.9). Catalysed by methylenetetrahydrofolate dehydrogenase (NADP+) / methenyltetrahydrofolate cyclohydrolase / formyltetrahydrofolate synthetase: MTHFD1; methylenetetrahydrofolate dehydrogenase(NAD+) / 5,10-methenyltetrahydrofolate cyclohydrolase: MTHFD2.
Step 4: 10-Formyltetrahydrofolate <=> Tetrahydrofolate. Tetrahydrofolate + Formate + ATP <=> ADP + Orthophosphate + 10-Formyltetrahydrofolate (R00943, EC 6.3.4.3). Catalysed by methylenetetrahydrofolate dehydrogenase (NADP+) / methenyltetrahydrofolate cyclohydrolase / formyltetrahydrofolate synthetase: MTHFD1; monofunctional C1-tetrahydrofolate synthase, mitochondrial: MTHFD1L (125428547).

## Catecholamine biosynthesis, tyrosine => dopamine => noradrenaline => adrenaline (module M00042, complete in this genome)
Step 1: L-Tyrosine <=> 3,4-Dihydroxy-L-phenylalanine. L-Tyrosine + Oxygen <=> 3,4-Dihydroxy-L-phenylalanine + H2O (R00731, EC 1.14.18.1). Catalysed by tyrosinase: TYR (125431508). Alternatively: Tetrahydrobiopterin + L-Tyrosine + Oxygen <=> 3,4-Dihydroxy-L-phenylalanine + Dihydrobiopterin + H2O (R01815, EC 1.14.16.2). Catalysed by tyrosine 3-monooxygenase: TH (125425715), 125435334.
Step 2: 3,4-Dihydroxy-L-phenylalanine <=> Dopamine. 3,4-Dihydroxy-L-phenylalanine <=> Dopamine + CO2 (R02080, EC 4.1.1.28). Catalysed by aromatic-L-amino-acid/L-tryptophan decarboxylase: DDC (125441286).
Step 3: Dopamine <=> L-Noradrenaline. Dopamine + 2 Ascorbate + Oxygen <=> L-Noradrenaline + 2 Monodehydroascorbate + H2O (R02535, EC 1.14.17.1). Catalysed by dopamine beta-monooxygenase: DBH (125441929).
Step 4: L-Noradrenaline <=> L-Adrenaline. S-Adenosyl-L-methionine + L-Noradrenaline <=> S-Adenosyl-L-homocysteine + L-Adrenaline (R02533, EC 2.1.1.28). Catalysed by phenylethanolamine N-methyltransferase: PNMT (125445179).

## Coenzyme A biosynthesis, pantothenate => CoA (module M00120, complete in this genome)
Step 1: Pantothenate <=> D-4'-Phosphopantothenate. ATP + Pantothenate <=> ADP + D-4'-Phosphopantothenate (R03018, EC 2.7.1.33). Catalysed by type II pantothenate kinase: PANK3 (125428419), PANK1 (125438080), PANK2 (125440141).
